Pathway: Biosynthesis of cofactors - Lactobacillus johnsonii NCC 533
KEGG pathway ljo01240
Organism: Lactobacillus johnsonii NCC 533 (Prokaryotes > Bacteria > Bacilli > Lactobacillus)
Genes are placed on KEGG's reference pathway by orthology. The organism may not use every step.
Class: Pathway map

## Coenzyme A biosynthesis, pantothenate => CoA (module M00120, complete in this genome)
Step 1: Pantothenate => D-4'-Phosphopantothenate. ATP + Pantothenate <=> ADP + D-4'-Phosphopantothenate (R03018, EC 2.7.1.33). Catalysed by type I pantothenate kinase: LJ_0619.
Step 2: D-4'-Phosphopantothenate => (R)-4'-Phosphopantothenoyl-L-cysteine. CTP + D-4'-Phosphopantothenate + L-Cysteine <=> CMP + Diphosphate + (R)-4'-Phosphopantothenoyl-L-cysteine (R04231, EC 6.3.2.5). Catalysed by phosphopantothenoylcysteine decarboxylase / phosphopantothenate---cysteine ligase: LJ_0902.
Step 3: (R)-4'-Phosphopantothenoyl-L-cysteine => Pantetheine 4'-phosphate. (R)-4'-Phosphopantothenoyl-L-cysteine <=> Pantetheine 4'-phosphate + CO2 (R03269, EC 4.1.1.36). Catalysed by phosphopantothenoylcysteine decarboxylase / phosphopantothenate---cysteine ligase: LJ_0902.
Step 4: Pantetheine 4'-phosphate => Dephospho-CoA. ATP + Pantetheine 4'-phosphate <=> Diphosphate + Dephospho-CoA (R03035, EC 2.7.7.3). Catalysed by pantetheine-phosphate adenylyltransferase: LJ_0999.
Step 5: Dephospho-CoA => CoA. ATP + Dephospho-CoA <=> ADP + CoA (R00130, EC 2.7.1.24). Catalysed by dephospho-CoA kinase: LJ_1649.

## C1-unit interconversion, prokaryotes (module M00140, complete in this genome)
Step 1: Tetrahydrofolate => 5,10-Methylenetetrahydrofolate. 5,10-Methylenetetrahydrofolate + Glycine + H2O <=> Tetrahydrofolate + L-Serine (R00945, EC 2.1.2.1). Catalysed by glycine hydroxymethyltransferase: LJ_0263.
Step 2: 5,10-Methylenetetrahydrofolate <=> 5,10-Methenyltetrahydrofolate. 5,10-Methylenetetrahydrofolate + NADP+ <=> 5,10-Methenyltetrahydrofolate + NADPH (R01220, EC 1.5.1.5). Catalysed by methylenetetrahydrofolate dehydrogenase (NADP+) / methenyltetrahydrofolate cyclohydrolase: LJ_1215, LJ_1550.
Step 3: 5,10-Methenyltetrahydrofolate <=> 10-Formyltetrahydrofolate. 5,10-Methenyltetrahydrofolate + H2O <=> 10-Formyltetrahydrofolate + H+ (R01655, EC 3.5.4.9). Catalysed by methylenetetrahydrofolate dehydrogenase (NADP+) / methenyltetrahydrofolate cyclohydrolase: LJ_1215, LJ_1550.
Step 4: 10-Formyltetrahydrofolate => Tetrahydrofolate. Tetrahydrofolate + Formate + ATP <=> ADP + Orthophosphate + 10-Formyltetrahydrofolate (R00943, EC 6.3.4.3). Catalysed by formate--tetrahydrofolate ligase: LJ_1188.

## De novo pyrimidine biosynthesis, glutamine (+ PRPP) => UMP (module M00051, partly present)
Step 1: L-Glutamine => Carbamoyl phosphate. 2 ATP + L-Glutamine + HCO3- + H2O <=> 2 ADP + Orthophosphate + L-Glutamate + Carbamoyl phosphate (R00575, EC 6.3.5.5). Catalysed by carbamoyl-phosphate synthase large subunit: LJ_1184, LJ_1276; carbamoyl-phosphate synthase small subunit: LJ_1185, LJ_1277.
Step 2: Carbamoyl phosphate => N-Carbamoyl-L-aspartate. Carbamoyl phosphate + L-Aspartate <=> Orthophosphate + N-Carbamoyl-L-aspartate (R01397, EC 2.1.3.2). Catalysed by aspartate carbamoyltransferase catalytic subunit: LJ_1279.
Step 3: N-Carbamoyl-L-aspartate => (S)-Dihydroorotate. (S)-Dihydroorotate + H2O <=> N-Carbamoyl-L-aspartate (R01993, EC 3.5.2.3). Catalysed by dihydroorotase: LJ_1278.
Step 4: (S)-Dihydroorotate => Orotate. (S)-Dihydroorotate + Fumarate <=> Orotate + Succinate (R01867, EC 1.3.98.1). Catalysed by dihydroorotate dehydrogenase (fumarate): LJ_1281.
Step 5: Orotate + 5-Phospho-alpha-D-ribose 1-diphosphate => Orotidine 5'-phosphate. Orotidine 5'-phosphate + Diphosphate <=> Orotate + 5-Phospho-alpha-D-ribose 1-diphosphate (R01870, EC 2.4.2.10). Catalysed by orotate phosphoribosyltransferase: LJ_1283.
Step 6: Orotidine 5'-phosphate => UMP. Orotidine 5'-phosphate <=> UMP + CO2 (R00965, EC 4.1.1.23). Catalysed by orotidine-5'-phosphate decarboxylase: LJ_1282.

## Adenine ribonucleotide biosynthesis, IMP => ADP,ATP (module M00049, partly present)
Step 1: IMP => N6-(1,2-Dicarboxyethyl)-AMP. GTP + IMP + L-Aspartate <=> GDP + Orthophosphate + N6-(1,2-Dicarboxyethyl)-AMP (R01135, EC 6.3.4.4). Catalysed by adenylosuccinate synthase: LJ_0442.
Step 2: N6-(1,2-Dicarboxyethyl)-AMP => AMP. N6-(1,2-Dicarboxyethyl)-AMP <=> Fumarate + AMP (R01083, EC 4.3.2.2). Catalysed by adenylosuccinate lyase: LJ_0443.
Step 3: AMP => ADP. ATP + AMP <=> 2 ADP (R00127, EC 2.7.4.3). Catalysed by adenylate kinase: LJ_0357.
Step 4: ADP => ATP. Reaction R00331. No gene is listed for this step.

## Pyrimidine ribonucleotide biosynthesis, UMP => UDP/UTP,CDP/CTP (module M00052, partly present)
Step 1: UMP <=> UDP. ATP + UMP <=> ADP + UDP (R00158, EC 2.7.4.22). Catalysed by uridylate kinase: LJ_1498.
Step 2: UDP <=> UTP. Reaction R00156. No gene is listed for this step.
Step 3: UTP => CTP. ATP + UTP + Ammonia <=> ADP + Orthophosphate + CTP (R00571, EC 6.3.4.2). Catalysed by CTP synthase: LJ_0224. Alternatively: ATP + UTP + L-Glutamine + H2O <=> ADP + Orthophosphate + CTP + L-Glutamate (R00573, EC 6.3.4.2). Catalysed by CTP synthase: LJ_0224.
Step 4: CTP <=> CDP. Reaction R00570. No gene is listed for this step.

## Further reactions
  L-Glutamate => L-Glutamyl-tRNA(Glu). tRNA(Glu) + L-Glutamate + ATP <=> L-Glutamyl-tRNA(Glu) + Diphosphate + AMP (R05578, EC 6.1.1.24). Catalysed by nondiscriminating glutamyl-tRNA synthetase: LJ_0399.
  3-Ketoglutaryl-[acp] methyl ester => 3-Hydroxyglutaryl-[acp] methyl ester. 3-Ketoglutaryl-[acp] methyl ester + NADPH + H+ <=> 3-Hydroxyglutaryl-[acp] methyl ester + NADP+ (R10116, EC 1.1.1.100). Catalysed by 3-oxoacyl-[acyl-carrier protein] reductase: LJ_0836.
  3-Ketopimeloyl-[acp] methyl ester => 3-Hydroxypimeloyl-[acp] methyl ester. 3-Ketopimeloyl-[acp] methyl ester + NADPH + H+ <=> 3-Hydroxypimeloyl-[acp] methyl ester + NADP+ (R10120, EC 1.1.1.100). Catalysed by 3-oxoacyl-[acyl-carrier protein] reductase: LJ_0836.
  Riboflavin => FMN. ATP + Riboflavin <=> ADP + FMN (R00549, EC 2.7.1.26). Catalysed by riboflavin kinase / FMN adenylyltransferase: LJ_1484.
  FMN => FAD. ATP + FMN <=> Diphosphate + FAD (R00161, EC 2.7.7.2). Catalysed by riboflavin kinase / FMN adenylyltransferase: LJ_1484.
  Adenylyl-[sulfur-carrier protein] => Thiocarboxy-[sulfur-carrier protein]. [Enzyme]-S-sulfanylcysteine + Adenylyl-[sulfur-carrier protein] + Reduced acceptor <=> AMP + Thiocarboxy-[sulfur-carrier protein] + [Enzyme]-cysteine + Acceptor (R07461, EC 2.8.1.4). Catalysed by tRNA uracil 4-sulfurtransferase: LJ_0954.
  4-Amino-2-methyl-5-(phosphooxymethyl)pyrimidine => 4-Amino-5-hydroxymethyl-2-methylpyrimidine diphosphate. ATP + 4-Amino-2-methyl-5-(phosphooxymethyl)pyrimidine <=> ADP + 4-Amino-5-hydroxymethyl-2-methylpyrimidine diphosphate (R04509, EC 2.7.4.7). Catalysed by hydroxymethylpyrimidine/phosphomethylpyrimidine kinase: LJ_0515.
  1,4-Dihydroxy-2-naphthoate + all-trans-Polyprenyl diphosphate => Demethylmenaquinol. all-trans-Polyprenyl diphosphate + 1,4-Dihydroxy-2-naphthoate <=> Demethylmenaquinol + Diphosphate + CO2 (R10757, EC 2.5.1.74). Catalysed by 1,4-dihydroxy-2-naphthoate polyprenyltransferase: LJ_1814.
  Demethylmenaquinol => Menaquinol. Demethylmenaquinol + S-Adenosyl-L-methionine <=> Menaquinol + S-Adenosyl-L-homocysteine (R09736, EC 2.1.1.163). Catalysed by demethylmenaquinone methyltransferase / 2-methoxy-6-polyprenyl-1,4-benzoquinol methylase: LJ_0053.
  2-Methoxy-6-all-trans-polyprenyl-1,4-benzoquinol => 5-Methoxy-2-methyl-3-(all-trans-polyprenyl)benzene-1,4-diol. S-Adenosyl-L-methionine + 2-Methoxy-6-all-trans-polyprenyl-1,4-benzoquinol <=> S-Adenosyl-L-homocysteine + 5-Methoxy-2-methyl-3-(all-trans-polyprenyl)benzene-1,4-diol (R09737, EC 2.1.1.201). Catalysed by demethylmenaquinone methyltransferase / 2-methoxy-6-polyprenyl-1,4-benzoquinol methylase: LJ_0053.
  Nicotinate D-ribonucleotide => Deamino-NAD+. ATP + Nicotinate D-ribonucleotide <=> Diphosphate + Deamino-NAD+ (R03005, EC 2.7.7.18). Catalysed by nicotinate-nucleotide adenylyltransferase: LJ_1636.
  Deamino-NAD+ => NAD+. ATP + Deamino-NAD+ + Ammonia <=> AMP + Diphosphate + NAD+ (R00189, EC 6.3.1.5). Catalysed by NAD+ synthase: LJ_1733.
  D-Fructose 6-phosphate => D-Mannose 6-phosphate. D-Mannose 6-phosphate <=> D-Fructose 6-phosphate (R00772, EC 5.3.1.8). Catalysed by mannose-6-phosphate isomerase: LJ_0916.
  Dihydropteroate => Dihydrofolate. ATP + Dihydropteroate + L-Glutamate <=> ADP + Orthophosphate + Dihydrofolate (R02237, EC 6.3.2.12, 6.3.2.17). Catalysed by dihydrofolate synthase / folylpolyglutamate synthase: LJ_0959.
  Dihydrofolate <=> Tetrahydrofolate. Tetrahydrofolate + NAD+ <=> Dihydrofolate + NADH + H+ (R00936, EC 1.5.1.3). Catalysed by dihydrofolate reductase: LJ_1470.
  Dihydrofolate <=> Tetrahydrofolate. Tetrahydrofolate + NADP+ <=> Dihydrofolate + NADPH + H+ (R00939, EC 1.5.1.3). Catalysed by dihydrofolate reductase: LJ_1470.
  D-Glucose 1-phosphate => UDP-glucose. UTP + D-Glucose 1-phosphate <=> Diphosphate + UDP-glucose (R00289, EC 2.7.7.9). Catalysed by UTP--glucose-1-phosphate uridylyltransferase: LJ_1593.
  Thiamine => Thiamin diphosphate. ATP + Thiamine <=> AMP + Thiamin diphosphate (R00619, EC 2.7.6.2). Catalysed by thiamine pyrophosphokinase: LJ_1534.
  NAD+ => NADP+. ATP + NAD+ <=> ADP + NADP+ (R00104, EC 2.7.1.23). Catalysed by NAD+ kinase: LJ_0824.
  Dihydrofolate <=> Folate. Dihydrofolate + NAD+ <=> Folate + NADH + H+ (R02235, EC 1.5.1.3). Catalysed by dihydrofolate reductase: LJ_1470.
  Folate => Tetrahydrofolate. Tetrahydrofolate + 2 NAD+ <=> Folate + 2 NADH + 2 H+ (R00937, EC 1.5.1.3). Catalysed by dihydrofolate reductase: LJ_1470.
  Tetrahydrofolate <=> THF-L-glutamate. ATP + Tetrahydrofolate + L-Glutamate <=> ADP + Orthophosphate + THF-L-glutamate (R00942, EC 6.3.2.17). Catalysed by dihydrofolate synthase / folylpolyglutamate synthase: LJ_0959.
  Folate => Tetrahydrofolate. Tetrahydrofolate + 2 NADP+ <=> Folate + 2 NADPH + 2 H+ (R00940, EC 1.5.1.3). Catalysed by dihydrofolate reductase: LJ_1470.
  Dihydrofolate <=> Folate. Dihydrofolate + NADP+ <=> Folate + NADPH + H+ (R02236, EC 1.5.1.3). Catalysed by dihydrofolate reductase: LJ_1470.
  4-Amino-5-hydroxymethyl-2-methylpyrimidine => 4-Amino-2-methyl-5-(phosphooxymethyl)pyrimidine. ATP + 4-Amino-5-hydroxymethyl-2-methylpyrimidine <=> ADP + 4-Amino-2-methyl-5-(phosphooxymethyl)pyrimidine (R03471, EC 2.7.1.49). Catalysed by hydroxymethylpyrimidine/phosphomethylpyrimidine kinase: LJ_0515.
  Pyridoxal <=> Pyridoxal phosphate. ATP + Pyridoxal <=> ADP + Pyridoxal phosphate (R00174, EC 2.7.1.35). Catalysed by pyridoxine kinase: LJ_1562.
  L-Methionine => S-Adenosyl-L-methionine. Orthophosphate + Diphosphate + S-Adenosyl-L-methionine <=> ATP + L-Methionine + H2O (R00177, EC 2.5.1.6). Catalysed by S-adenosylmethionine synthetase: LJ_0677.
  Nicotinate => Nicotinate D-ribonucleotide. Nicotinate D-ribonucleotide + Diphosphate + ADP + Orthophosphate <=> Nicotinate + 5-Phospho-alpha-D-ribose 1-diphosphate + ATP + H2O + H+ (R01724, EC 6.3.4.21). Catalysed by nicotinate phosphoribosyltransferase: LJ_1734.
  Pyridoxine <=> Pyridoxine phosphate. ATP + Pyridoxine <=> ADP + Pyridoxine phosphate (R01909, EC 2.7.1.35). Catalysed by pyridoxine kinase: LJ_1562.
  L-Cysteine => [Enzyme]-S-sulfanylcysteine. [Enzyme]-cysteine + L-Cysteine <=> [Enzyme]-S-sulfanylcysteine + L-Alanine (R07460, EC 2.8.1.7). Catalysed by cysteine desulfurase: LJ_0953, LJ_0984.
  7,8-Dihydrobiopterin => Tetrahydrobiopterin. Tetrahydrobiopterin + NADP+ <=> 7,8-Dihydrobiopterin + NADPH + H+ (R11765, EC 1.5.1.3). Catalysed by dihydrofolate reductase: LJ_1470.
  THF-polyglutamate <=> THF-polyglutamate. ATP + THF-polyglutamate(n) + L-Glutamate <=> ADP + Orthophosphate + THF-polyglutamate(n+1) (R04241, EC 6.3.2.17). Catalysed by dihydrofolate synthase / folylpolyglutamate synthase: LJ_0959.

## Modules complete in this genome
  C1-unit interconversion, prokaryotes (M00140)
  Coenzyme A biosynthesis, pantothenate => CoA (M00120)
